One subsystem of StreptococcusInfantis.mdl (vicru93/Community-scale-metabolic-modelling-in-AD), a genome-scale metabolic model of an organism or community that the file does not name: 18 reactions and 39 genes.
The model file names no subsystems; reactions are grouped by the subsystem or pathway that their identifiers have in BiGG, VMH, KEGG or MetaCyc, so a group may be only a fragment of its pathway.

- NAD + Phosphate + Glyceraldehyde3-phosphate <-> NADH + H+ + 1,3-Bisphospho-D-glycerate in the cytosol. D-Glyceraldehyde-3-phosphate:NAD+ oxidoreductase(phosphorylating) (EC 1.2.1.12, 1.2.1.59), encoded by REF_Streptococcus_infantis_RAST.CDS.1356 and REF_Streptococcus_infantis_RAST.CDS.1356_mRNA.
- ATP + 3-Phosphoglycerate <-> ADP + 1,3-Bisphospho-D-glycerate in the cytosol. ATP:3-phospho-D-glycerate 1-phosphotransferase (EC 2.7.2.3), encoded by REF_Streptococcus_infantis_RAST.CDS.136 and REF_Streptococcus_infantis_RAST.CDS.136_mRNA.
- H2O + 1,3-Bisphospho-D-glycerate -> Phosphate + H+ + 3-Phosphoglycerate in the cytosol. 3-Phospho-D-glyceroyl phosphate phosphohydrolase (EC 3.6.1.7), encoded by REF_Streptococcus_infantis_RAST.CDS.100_mRNA and REF_Streptococcus_infantis_RAST.CDS.100.
- 2-Phospho-D-glycerate <-> 3-Phosphoglycerate in the cytosol. 2-Phospho-D-glycerate 2,3-phosphomutase (EC 5.4.2.12, 5.4.2.11, 5.4.2.1), encoded by (REF_Streptococcus_infantis_RAST.CDS.1898_mRNA and REF_Streptococcus_infantis_RAST.CDS.1898) or REF_Streptococcus_infantis_RAST.CDS.1898.
- NAD + L-Lactate <-> NADH + Pyruvate + H+ in the cytosol. (S)-Lactate:NAD+ oxidoreductase (EC 1.1.1.27), encoded by REF_Streptococcus_infantis_RAST.CDS.950 and REF_Streptococcus_infantis_RAST.CDS.950_mRNA.
- Pyruvate + TPP + H+ -> CO2 + 2-Hydroxyethyl-ThPP in the cytosol. pyruvate:thiamin diphosphate acetaldehydetransferase (decarboxylating) (EC 2.2.1.6, 4.1.1.1, 1.2.4.1), encoded by (REF_Streptococcus_infantis_RAST.CDS.854 and REF_Streptococcus_infantis_RAST.CDS.854_mRNA and REF_Streptococcus_infantis_RAST.CDS.855 and REF_Streptococcus_infantis_RAST.CDS.855_mRNA) or (REF_Streptococcus_infantis_RAST.CDS.246_mRNA and REF_Streptococcus_infantis_RAST.CDS.246) or (REF_Streptococcus_infantis_RAST.CDS.245 and REF_Streptococcus_infantis_RAST.CDS.245_mRNA).
- Lipoamide + 2-Hydroxyethyl-ThPP -> TPP + S-Acetyldihydrolipoamide in the cytosol. 2-(alpha-Hydroxyethyl)thiamine diphosphate:lipoamide (EC 1.2.4.1), encoded by REF_Streptococcus_infantis_RAST.CDS.854 and REF_Streptococcus_infantis_RAST.CDS.854_mRNA and REF_Streptococcus_infantis_RAST.CDS.855 and REF_Streptococcus_infantis_RAST.CDS.855_mRNA.
- CoA + S-Acetyldihydrolipoamide -> Acetyl-CoA + Dihydrolipoamide in the cytosol. acetyl-CoA:enzyme N6-(dihydrolipoyl)lysine S-acetyltransferase (EC 2.3.1.12), encoded by REF_Streptococcus_infantis_RAST.CDS.853 and REF_Streptococcus_infantis_RAST.CDS.853_mRNA.
- Glyceraldehyde3-phosphate <-> Glycerone-phosphate in the cytosol. D-glyceraldehyde-3-phosphate aldose-ketose-isomerase (EC 5.3.1.1), encoded by REF_Streptococcus_infantis_RAST.CDS.324_mRNA and REF_Streptococcus_infantis_RAST.CDS.324.
- ADPglucose + glycogen(n-1) <-> ADP + Glycogen in the cytosol. glycogen synthase (ADPGlc) (EC 2.4.1.21), encoded by REF_Streptococcus_infantis_RAST.CDS.923 and REF_Streptococcus_infantis_RAST.CDS.923_mRNA.
- NAD + Ethanol <-> NADH + H+ + Acetaldehyde in the cytosol. Ethanol:NAD+ oxidoreductase (EC 1.1.1.71, 1.1.1.1), encoded by REF_Streptococcus_infantis_RAST.CDS.1347_mRNA and REF_Streptococcus_infantis_RAST.CDS.1347 and REF_Streptococcus_infantis_RAST.CDS.1357.
- 2-Phospho-D-glycerate <-> H2O + Phosphoenolpyruvate in the cytosol. 2-phospho-D-glycerate hydro-lyase (phosphoenolpyruvate-forming) (EC 4.2.1.11), encoded by REF_Streptococcus_infantis_RAST.CDS.919 and REF_Streptococcus_infantis_RAST.CDS.919_mRNA.
- ADP + Phosphoenolpyruvate + H+ -> ATP + Pyruvate in the cytosol. ATP:pyruvate 2-O-phosphotransferase (EC 2.7.1.40), encoded by REF_Streptococcus_infantis_RAST.CDS.1168_mRNA and REF_Streptococcus_infantis_RAST.CDS.1168.
- Glucose-1-phosphate <-> D-glucose-6-phosphate in the cytosol. alpha-D-Glucose 1-phosphate 1,6-phosphomutase (EC 5.4.2.5, 5.4.2.2), encoded by REF_Streptococcus_infantis_RAST.CDS.744_mRNA and REF_Streptococcus_infantis_RAST.CDS.744.
- D-glucose-6-phosphate <-> D-fructose-6-phosphate in the cytosol. D-glucose-6-phosphate aldose-ketose-isomerase (EC 5.3.1.9), encoded by REF_Streptococcus_infantis_RAST.CDS.82 and REF_Streptococcus_infantis_RAST.CDS.82_mRNA.
- D-Glucose <-> beta-D-Glucose in the cytosol. D-glucose 1-epimerase (EC 5.1.3.3), encoded by REF_Streptococcus_infantis_RAST.CDS.1526 and REF_Streptococcus_infantis_RAST.CDS.1526_mRNA.
- ATP + ALPHA-D-GLUCOSE <-> ADP + H+ + 6-O-phosphonato-alpha-D-glucopyranose in the cytosol. ATP:alpha-D-glucose 6-phosphotransferase (EC 2.7.1.1, 2.7.1.2), encoded by REF_Streptococcus_infantis_RAST.CDS.380 and REF_Streptococcus_infantis_RAST.CDS.380_mRNA.
- Glucose-1-phosphate <-> 6-O-phosphonato-alpha-D-glucopyranose in the cytosol. phosphoglucose mutase (EC 5.4.2.2), encoded by REF_Streptococcus_infantis_RAST.CDS.744_mRNA and REF_Streptococcus_infantis_RAST.CDS.744.

Subsystem: Glycolysis / Gluconeogenesis